Generated by homology with MetaCyc database (JunGeng/Microbiota-D3): toxoflavin biosynthesis
Organism: Veillonella sp. oral taxon 158 str. F0412
3 reactions and 2 genes.

1. GTP cyclohydrolase II, EC 3.5.4.25
   GTP + 3 H2O → 2,5-diamino-6-(5-phospho-D-ribosylamino)pyrimidin-4(3H)-one + formate + diphosphate + 2 H+  (system)
   Genes: WP_009352549.1

2. diaminohydroxyphosphoribosylaminopyrimidine deaminase, EC 3.5.4.26
   2,5-diamino-6-(5-phospho-D-ribosylamino)pyrimidin-4(3H)-one + H+ + H2O → ammonium + 5-amino-6-(5-phospho-D-ribosylamino)uracil  (system)
   Genes: WP_009352546.1

3. 5-amino-6-(5-phosphoribosylamino)uracil reductase, EC 1.1.1.193
   5-amino-6-(5-phospho-D-ribosylamino)uracil + NADPH + H+ → 5-amino-6-(5-phospho-D-ribitylamino)uracil + NADP+  (system)
   Genes: WP_009352546.1